Pyrimidine metabolism - Mesorhizobium sp. NBSH29
KEGG pathway mesn00240
Organism: Mesorhizobium sp. NBSH29
Projected from a reference pathway through KEGG orthologs, so not all of it need apply to this organism.
Only part of this genome's gene assignments is listed here.
Class: Metabolism > Nucleotide metabolism

[Reactions]
Uracil <=> 5,6-Dihydrouracil. 5,6-Dihydrouracil + NAD+ <=> Uracil + NADH + H+ (R00977, EC 1.3.1.1). Catalysed by dihydropyrimidine dehydrogenase (NAD+) subunit PreA: preA (GA830_17000).
Thymine <=> (R)-5,6-Dihydrothymine. (R)-5,6-Dihydrothymine + NAD+ <=> Thymine + NADH + H+ (R11026, EC 1.3.1.1). Catalysed by dihydropyrimidine dehydrogenase (NAD+) subunit PreA: preA.
L-Glutamine => Carbamoyl phosphate. 2 ATP + L-Glutamine + HCO3- + H2O <=> 2 ADP + Orthophosphate + L-Glutamate + Carbamoyl phosphate (R00575, EC 6.3.5.5). Catalysed by carbamoyl-phosphate synthase large subunit: carB (GA830_17635); carbamoyl-phosphate synthase small subunit: carA (GA830_17595).
dTTP => dTMP. dTTP + H2O <=> dTMP + Diphosphate (R11323, EC 3.6.1.9). Catalysed by nucleoside triphosphate diphosphatase: mazG (GA830_14095).
UTP => UMP. UTP + H2O <=> UMP + Diphosphate (R00662, EC 3.6.1.9). Catalysed by nucleoside triphosphate diphosphatase: mazG.
CTP => CMP. CTP + H2O <=> CMP + Diphosphate (R00515, EC 3.6.1.9). Catalysed by nucleoside triphosphate diphosphatase: mazG.
